One subsystem of Lactobacillus reuteri strain 484_32 (Tjmoutinho/Lactobacillus), a genome-scale metabolic model of Limosilactobacillus reuteri: 14 reactions and 17 genes.
The model file names no subsystems; reactions are grouped by the subsystem or pathway that their identifiers have in BiGG, VMH, KEGG or MetaCyc, so a group may be only a fragment of its pathway.

- ATP + L-Aspartate <=> ADP + 4-Phospho-L-aspartate in the cytosol. ATP:L-aspartate 4-phosphotransferase (EC 2.7.2.4), encoded by 1598_._176_._peg_._149.
- NADPH + H+ + 4-Phospho-L-aspartate => NADP + Phosphate + L-Aspartate4-semialdehyde in the cytosol. L-Aspartate-4-semialdehyde:NADP+ oxidoreductase (phosphorylating) (EC 1.2.1.11), encoded by (1598_._176_._peg_._142 or 1598_._176_._peg_._2033) or (1598_._176_._peg_._142 or 1598_._176_._peg_._2033).
- NAD + L-Homoserine <=> NADH + H+ + L-Aspartate4-semialdehyde in the cytosol. L-Homoserine:NAD+ oxidoreductase (EC 1.1.1.3), encoded by 1598_._176_._peg_._754 or 1598_._176_._peg_._754.
- NADP + L-Homoserine <=> NADPH + H+ + L-Aspartate4-semialdehyde in the cytosol. L-Homoserine:NADP+ oxidoreductase (EC 1.1.1.3), encoded by 1598_._176_._peg_._754 or 1598_._176_._peg_._754.
- ATP + Glycerate <=> ADP + H+ + 3-Phosphoglycerate in the cytosol. ATP:(R)-glycerate 3-phosphotransferase (EC 2.7.1.31), encoded by 1598_._176_._peg_._141.
- ATP + L-Homoserine <=> ADP + H+ + O-Phospho-L-homoserine in the cytosol. ATP:L-homoserine O-phosphotransferase (EC 2.7.1.39), encoded by 1598_._176_._peg_._755.
- H2O + O-Phospho-L-homoserine => Phosphate + L-Threonine in the cytosol. O-phospho-L-homoserine phosphate-lyase (adding water;L-threonine-forming) (EC 4.2.3.1, 4.2.99.2), encoded by 1598_._176_._peg_._753.
- NADP + Choline <=> NADPH + H+ + Betaine aldehyde in the cytosol. rxn12191 (EC 1.1.1.-, 1.1.1.1), encoded by 1598_._176_._peg_._137 or 1598_._176_._peg_._2384 or 1598_._176_._peg_._2428 or 1598_._176_._peg_._384.
- NAD + Choline <=> NADH + H+ + Betaine aldehyde in the cytosol. choline dehydrogenase (EC 1.1.1.1), encoded by 1598_._176_._peg_._137 or 1598_._176_._peg_._2384 or 1598_._176_._peg_._2428 or 1598_._176_._peg_._384.
- H2O + Cystathionine => NH3 + L-Cysteine + 2-Oxobutyrate in the cytosol. L-cystathionine cysteine-lyase (deaminating; 2-oxobutanoate-forming) (EC 4.4.1.1), encoded by 1598_._176_._peg_._1685.
- L-Serine + H+ + H2S <=> H2O + L-Cysteine in the cytosol. L-serine hydro-lyase (adding hydrogen sulfide, L-cysteine-forming) (EC 4.2.1.22), encoded by 1598_._176_._peg_._1852.
- L-Serine => NH3 + Pyruvate in the cytosol. L-serine ammonia-lyase (EC 4.2.1.13, 4.3.1.17, 4.3.1.19), encoded by 1598_._176_._peg_._1326 and 1598_._176_._peg_._1327.
- H2O + Glycine + 5-10-Methylenetetrahydrofolate <=> L-Serine + Tetrahydrofolate in the cytosol. 5,10-Methylenetetrahydrofolate:glycine hydroxymethyltransferase (EC 2.1.2.1), encoded by 1598_._176_._peg_._2584.
- Tetrahydrofolate + S-Aminomethyldihydrolipoylprotein => NH3 + 5-10-Methylenetetrahydrofolate + Dihydrolipolprotein in the cytosol. S-aminomethyldihydrolipoylprotein:(6S)-tetrahydrofolate aminomethyltransferase (ammonia-forming) (EC 2.1.2.10), encoded by 1598_._176_._peg_._767.

Genes: 1598_._176_._peg_._1326, 1598_._176_._peg_._1327, 1598_._176_._peg_._149, 1598_._176_._peg_._141, 1598_._176_._peg_._2584, 1598_._176_._peg_._754, 1598_._176_._peg_._142, 1598_._176_._peg_._2033, 1598_._176_._peg_._755, 1598_._176_._peg_._137, 1598_._176_._peg_._2384, 1598_._176_._peg_._2428, 1598_._176_._peg_._384, 1598_._176_._peg_._753, 1598_._176_._peg_._1852, 1598_._176_._peg_._767, 1598_._176_._peg_._1685

Subsystem: Glycine, serine and threonine metabolism